# Cardiolipin Biosynthesis CL(22:6(4Z,7Z,10Z,13Z,16Z,19Z)/16:0/18:1(9Z)/18:2(9Z,12Z)) (SMP0313895)

Organism: Mus musculus
Category: Metabolite Pathway / Metabolic

## Summary
Cardiolipin (CL) is an important component of the inner mitochondrial membrane where it constitutes about 20% of the total lipid composition. It is essential for the optimal function of numerous enzymes that are involved in mitochondrial energy metabolism (Wikipedia). Cardiolipin biosynthesis occurs mainly in the mitochondria, but there also exists an alternative synthesis route for CDP-diacylglycerol that takes place in the endoplasmic reticulum. This second route may supplement this pathway. All membrane-localized enzymes are coloured dark green in the image. First, dihydroxyacetone phosphate (or glycerone phosphate) from glycolysis is used by the cytosolic enzyme glycerol-3-phosphate dehydrogenase [NAD(+)] to synthesize sn-glycerol 3-phosphate. Second, the mitochondrial outer membrane enzyme glycerol-3-phosphate acyltransferase esterifies an acyl-group to the sn-1 position of sn-glycerol 3-phosphate to form 1-acyl-sn-glycerol 3-phosphate (lysophosphatidic acid or LPA). Third, the enzyme 1-acyl-sn-glycerol-3-phosphate acyltransferase converts LPA into phosphatidic acid (PA or 1,2-diacyl-sn-glycerol 3-phosphate) by esterifying an acyl-group to the sn-2 position of the glycerol backbone. PA is then transferred to the inner mitochondrial membrane to continue cardiolipin synthesis. Fourth, magnesium-dependent phosphatidate cytidylyltransferase catalyzes the conversion of PA into CDP-diacylglycerol. Fifth, CDP-diacylglycerol--glycerol-3-phosphate 3-phosphatidyltransferase synthesizes phosphatidylglycerophosphate (PGP). Sixth, phosphatidylglycerophosphatase and protein-tyrosine phosphatase dephosphorylates PGP to form phosphatidylglycerol (PG). Last, cardiolipin synthase catalyzes the synthesis of cardiolipin by transferring a phosphatidyl group from a second CDP-diacylglycerol to PG. It requires a divalent metal cation cofactor.

## Reactions among these elements
1. Cytidine triphosphate + PA(22:6(4Z,7Z,10Z,13Z,16Z,19Z)/16:0) => Pyrophosphate + CDP-DG(22:6(4Z,7Z,10Z,13Z,16Z,19Z)/16:0); enzyme: Phosphatidate cytidylyltransferase 2 (Cds2)
2. Dihydroxyacetone phosphate + NADH => Glycerol 3-phosphate + NAD; enzyme: Glycerol-3-phosphate dehydrogenase [NAD(+)], cytoplasmic (Gpd1)
3. CDP-DG(22:6(4Z,7Z,10Z,13Z,16Z,19Z)/16:0) + Glycerol 3-phosphate => PGP(22:6(4Z,7Z,10Z,13Z,16Z,19Z)/16:0) + Cytidine monophosphate; enzyme: CDP-diacylglycerol--glycerol-3-phosphate 3-phosphatidyltransferase, mitochondrial (Pgs1)
4. Docosahexaenoyl-CoA + Glycerol 3-phosphate => Coenzyme A + LysoPA(22:6(4Z,7Z,10Z,13Z,16Z,19Z)/0:0); enzyme: Glycerol-3-phosphate acyltransferase (Gpam)

## Proteins
Glycerol-3-phosphate dehydrogenase [NAD(+)], cytoplasmic (Gpd1, P13707); Glycerol-3-phosphate dehydrogenase [NAD(+)], cytoplasmic (Gpd1, Q5DTS5); 1-Acyl-sn-glycerol-3-phosphate acyltransferase epsilon (Agpat5, Q9D1E8); 1-acyl-sn-glycerol-3-phosphate acyltransferase epsilon (Agpat5, Q8CGN6); Phosphatidate cytidylyltransferase 2 (Cds2, Q99L43); Phosphatidate cytidylyltransferase 2 (Cds2, Q6NSU1); CDP-diacylglycerol--glycerol-3-phosphate 3-phosphatidyltransferase, mitochondrial (Pgs1, Q8BHF7); CDP-diacylglycerol--glycerol-3-phosphate 3-phosphatidyltransferase, mitochondrial (Pgs1, Q8R4R7); Phosphatidylglycerophosphatase and protein-tyrosine phosphatase 1 (Ptpmt1, Q66GT5); Phosphatidylglycerophosphatase and protein-tyrosine phosphatase 1 (Ptpmt1, Q9D622); Glycerol-3-phosphate acyltransferase; Cardiolipin synthase

## Genes in the diagram
Gpam, Crls1

## Metabolites
CDP-DG(18:1(9Z)/18:2(9Z,12Z)); CDP-DG(22:6(4Z,7Z,10Z,13Z,16Z,19Z)/16:0); Coenzyme A; Cytidine monophosphate; Cytidine triphosphate; Dihydroxyacetone phosphate; Docosahexaenoyl-CoA; Glycerol 3-phosphate; Hydrogen Ion; LysoPA(22:6(4Z,7Z,10Z,13Z,16Z,19Z)/0:0); NAD; NADH; PA(22:6(4Z,7Z,10Z,13Z,16Z,19Z)/16:0); PG(16:0/16:0); PGP(22:6(4Z,7Z,10Z,13Z,16Z,19Z)/16:0); Phosphate; Pyrophosphate; Water

## References
PMID 3027100, PMID 3755721, PMID 3015943, PMID 1721057, PMID 16682971, PMID 16141072